A KEGG organism pathway
Organism: Mesorhizobium sp. AaZ16 (Prokaryotes > Bacteria > Alphaproteobacteria > Mesorhizobium)
Derived from the reference map by orthology, which does not show that the pathway is active here.

[Reaction sequence 1 (genes listed for only part of it)]
1. Sulfur-carrier protein => Adenylyl-[sulfur-carrier protein]. Reaction R07459. No gene is listed for this step.
2. Adenylyl-[sulfur-carrier protein] => Thiocarboxy-[sulfur-carrier protein]. Reaction R07461. No gene is listed for this step.
3. New starting compound: Glycine => Iminoglycine. Glycine + Oxygen <=> Iminoglycine + Hydrogen peroxide (R07463, EC 1.4.3.19). Catalysed by glycine oxidase: ACG873_02960, thiO (ACG873_17010).
4. 1-Deoxy-D-xylulose 5-phosphate + Iminoglycine + Thiocarboxy-[sulfur-carrier protein] => 2-[(2R,5Z)-2-Carboxy-4-methylthiazol-5(2H)-ylidene]ethyl phosphate. 1-Deoxy-D-xylulose 5-phosphate + Iminoglycine + Thiocarboxy-[sulfur-carrier protein] <=> 2-[(2R,5Z)-2-Carboxy-4-methylthiazol-5(2H)-ylidene]ethyl phosphate + Sulfur-carrier protein + 2 H2O (R10247, EC 2.8.1.10). Catalysed by thiazole synthase: ACG873_02950, ACG873_17020.
5. 2-[(2R,5Z)-2-Carboxy-4-methylthiazol-5(2H)-ylidene]ethyl phosphate => 2-(2-Carboxy-4-methylthiazol-5-yl)ethyl phosphate. Reaction R09977. No gene is listed for this step.
6. New starting compound: Aminoimidazole ribotide => 4-Amino-2-methyl-5-(phosphooxymethyl)pyrimidine. Aminoimidazole ribotide + S-Adenosyl-L-methionine <=> 4-Amino-2-methyl-5-(phosphooxymethyl)pyrimidine + 5'-Deoxyadenosine + L-Methionine + Formate + CO (R03472, EC 4.1.99.17). Catalysed by phosphomethylpyrimidine synthase: thiC (ACG873_02965), thiC (ACG873_17005).
7. 4-Amino-2-methyl-5-(phosphooxymethyl)pyrimidine => 4-Amino-5-hydroxymethyl-2-methylpyrimidine diphosphate. ATP + 4-Amino-2-methyl-5-(phosphooxymethyl)pyrimidine <=> ADP + 4-Amino-5-hydroxymethyl-2-methylpyrimidine diphosphate (R04509, EC 2.7.4.7). Catalysed by hydroxymethylpyrimidine/phosphomethylpyrimidine kinase: ACG873_02940, ACG873_17030.
8. 4-Amino-5-hydroxymethyl-2-methylpyrimidine diphosphate + 2-(2-Carboxy-4-methylthiazol-5-yl)ethyl phosphate => Thiamin monophosphate. 4-Amino-5-hydroxymethyl-2-methylpyrimidine diphosphate + 2-(2-Carboxy-4-methylthiazol-5-yl)ethyl phosphate <=> Thiamin monophosphate + Diphosphate + CO2 (R10712, EC 2.5.1.3). Catalysed by thiamine-phosphate pyrophosphorylase: ACG873_02945, ACG873_17025, ACG873_22425.
9. Thiamin monophosphate => Thiamin diphosphate. Reaction R00617. No gene is listed for this step.

[Reaction sequence 2 (genes listed for only part of it)]
1. 5-(2-Hydroxyethyl)-4-methylthiazole => 4-Methyl-5-(2-phosphooxyethyl)thiazole. Reaction R04448. No gene is listed for this step.
2. New starting compound: 4-Amino-5-hydroxymethyl-2-methylpyrimidine => 4-Amino-2-methyl-5-(phosphooxymethyl)pyrimidine. ATP + 4-Amino-5-hydroxymethyl-2-methylpyrimidine <=> ADP + 4-Amino-2-methyl-5-(phosphooxymethyl)pyrimidine (R03471, EC 2.7.1.49). Catalysed by hydroxymethylpyrimidine/phosphomethylpyrimidine kinase: ACG873_02940, ACG873_17030.
3. 4-Amino-2-methyl-5-(phosphooxymethyl)pyrimidine => 4-Amino-5-hydroxymethyl-2-methylpyrimidine diphosphate. Reaction R04509 (ACG873_02940, ACG873_17030), as in step 7 of reaction sequence 1.
4. 4-Amino-5-hydroxymethyl-2-methylpyrimidine diphosphate + 4-Methyl-5-(2-phosphooxyethyl)thiazole => Thiamin monophosphate. 4-Amino-5-hydroxymethyl-2-methylpyrimidine diphosphate + 4-Methyl-5-(2-phosphooxyethyl)thiazole <=> Diphosphate + Thiamin monophosphate (R03223, EC 2.5.1.3). Catalysed by thiamine-phosphate pyrophosphorylase: ACG873_02945, ACG873_17025, ACG873_22425.

[Further reactions]
  Thiamine => Thiamin diphosphate. ATP + Thiamine <=> AMP + Thiamin diphosphate (R00619, EC 2.7.6.2). Catalysed by thiamine pyrophosphokinase: ACG873_22240.
  Thiamin diphosphate => Thiamin triphosphate. Thiamin diphosphate + ADP <=> Thiamin triphosphate + AMP (R11319, EC 2.7.4.3). Catalysed by adenylate kinase: ACG873_08930.
  D-Glyceraldehyde 3-phosphate + Pyruvate => 1-Deoxy-D-xylulose 5-phosphate. Pyruvate + D-Glyceraldehyde 3-phosphate <=> 1-Deoxy-D-xylulose 5-phosphate + CO2 (R05636, EC 2.2.1.7). Catalysed by 1-deoxy-D-xylulose-5-phosphate synthase: dxs (ACG873_05255).
  [Enzyme]-cysteine + L-Cysteine => [Enzyme]-S-sulfanylcysteine. [Enzyme]-cysteine + L-Cysteine <=> [Enzyme]-S-sulfanylcysteine + L-Alanine (R07460, EC 2.8.1.7). Catalysed by cysteine desulfurase: ACG873_12690, nifS (ACG873_31565).

Name of this pathway: Thiamine metabolism - Mesorhizobium sp. AaZ16
KEGG pathway meaa00730
Class: Metabolism > Metabolism of cofactors and vitamins
